SRR9206025.asm1 (Gibbons-Lab/2021_microbiome_course_data): Glyoxylate and dicarboxylate metabolism
Organism: an organism or community that the file does not name
3 reactions and 5 genes.
The model file names no subsystems; reactions are grouped by the subsystem or pathway that their identifiers have in BiGG, VMH, KEGG or MetaCyc, so a group may be only a fragment of its pathway.

reaction | equation | compartment | EC | gene rule | PMID
2-dehydro-3-deoxy-phosphogluconate aldolase | 4 Hydroxy 2 oxoglutarate <=> Glyoxylate + Pyruvate | cytosol | 4.1.3.16, 4.1.3.42 | k141_23_103 | -
Glyoxylate oxidase | Glyoxylate + H2O + NAD+ => 2 H+ + NADH + Oxalate | cytosol | - | k141_28_29 | -
(3R)-3-Hydroxybutanoyl-CoA hydro-lyase | (R)-3-Hydroxybutyryl-CoA <=> Crotonoyl-CoA + H2O | cytosol | 4.2.1.55 | k141_114_65 or k141_115_58 or k141_97_101 | -